Cardiolipin Biosynthesis CL(16:0/16:0/16:0/18:0) (SMP0011544, PW012402)

Organism: Saccharomyces cerevisiae
Category: Metabolite Pathway / Metabolic

Description:
The biosynthesis of cardiolipin (CL) begins in the endoplasmic reticulum. Glycerone phosphate interacts with an NADPH resulting in the release of NADP and glycerol 3-phosphate. Glycerol 3-phosphate reacts with glycerol-3-phosphate O-acyltransferase resulting in the release of 1-acyl-sn-glycerol 3-phosphate (lysophosphatidic acid or LysoPA). The resulting compound reacts with an acyl-CoA via lysophosphatidate acyltransferase, resulting in the release of a phosphatidic acid (PA or 1,2-diacyl-sn-glycerol 3-phosphate). Phosphatidic acid is transported to the mitochondrial outer membrane. Once in, it gets transported into the mitochondrial inner membrane. The phosphatidic acid reacts with cytidine triphosphate through a phosphatidate cytidyltransferase resulting in the release of a CDP-diacylglycerol (CDP-DG). The resulting compound reacts with a glycerol 3-phosphate through a CDP-diacylglycerol-glycerol-3-phosphate 3-phosphatidyltransferase resulting in the release of cytidine monophosphate and phosphatidylglycerophosphate (PGP). PGP reacts with phosphatidylglycerophosphatase GEP4 resulting in the release of phosphatidylglycerol (PG). PG reacts with a CDP-DG through a cardiolipin synthase resulting in the release of CL and cytidine monophosphate. Cardiolipin remodelling begins with the removal of an acyl chain to form 1-monolysocardiolipin (1-MLCL) via the lipase Cld1p. This is followed by the enzyme Taz1p transferring an acyl chain from a phospholipid (e.g. phosphatidylcholine) to reform cardiolipin.

Reactions and transport:
1. Hydrogen Ion + Glycerone phosphate + NADPH => NADP + Glycerol 3-phosphate
2. (2E)-Hexadecenoyl-CoA + Glycerol 3-phosphate => Coenzyme A + 1-palmitoylglycerol 3-phosphate; enzyme: Glycerol-3-phosphate O-acyltransferase (GPT2, SCT1)
3. Palmityl-CoA + 1-palmitoylglycerol 3-phosphate => Coenzyme A + PA(16:0/16:0); enzyme: oleoyl-CoA: lysophosphatidate acyltransferase (LOA1, ALE1, TGL4, SLC1, TGL5)
4. Transport: PA(16:0/16:0) [Mitochondrial Outer Membrane] => PA(16:0/16:0) [Inner Membrane]; transporter: Ups1/Mdm35p heterodimer (UPS1, MDM35)
5. Transport: PA(16:0/16:0) [Endoplasmic Reticulum] => PA(16:0/16:0) [Mitochondrial Outer Membrane]; transporter: ERMES COMPLEX (MMM1, MDM12, MDM10, MDM34)
6. Cytidine triphosphate + Hydrogen Ion + PA(16:0/16:0) => Pyrophosphate + CDP-DG(16:0/16:0); enzyme: Phosphatidate cytidylyltransferase (CDS1, TAM41); EC 2.7.7.41
7. Glycerol 3-phosphate + CDP-DG(16:0/16:0) => Cytidine monophosphate + PGP(16:0/16:0) + Hydrogen Ion; enzyme: CDP-diacylglycerol--glycerol-3-phosphate 3-phosphatidyltransferase (PGS1); EC 2.7.8.5
8. Water + PGP(16:0/16:0) => PG(16:0/16:0) + Phosphate; enzyme: Phosphatidylglycerophosphatase GEP4, mitochondrial (GEP4); EC 3.1.3.27
9. PG(16:0/16:0) + CDP-DG(16:0/18:0) => Cytidine monophosphate + Hydrogen Ion + CL(16:0/16:0/16:0/18:0); enzyme: Cardiolipin synthase (CMP-forming) (CRD1); EC 2.7.8.41
10. CL(16:0/16:0/16:0/18:0) => CL(16:0/16:0/16:0/18:0) (the change is not specified)
11. CL(16:0/16:0/16:0/18:0) => 1-MLCL(0:0/16:0/16:0/18:0); enzyme: lipase Cldp1 (CENPK1137D_3078)
12. 1-MLCL(0:0/16:0/16:0/18:0) => 2-MLCL(16:0/16:0/18:0/0:0)
13. 2-MLCL(16:0/16:0/18:0/0:0) => 2-MLCL(16:0/16:0/18:0/0:0) (the change is not specified)
14. 2-MLCL(16:0/16:0/18:0/0:0) => CL(16:0/16:0/16:0/18:0); enzyme: transacylase Taz1p (CENPK1137D_1833)

Proteins:
Glycerol-3-phosphate O-acyltransferase 2 (GPT2, P36148); Glycerol-3-phosphate O-acyltransferase 1 (SCT1, P32784); acyl-CoA:lyso-phospholipid acyltransferase (ALE1, Q08548); Probable 1-acyl-sn-glycerol-3-phosphate acyltransferase (SLC1, P33333); Lipase 4 (TGL4, P36165); Lysophosphatidic acid:oleoyl-CoA acyltransferase 1 (LOA1, Q06508); Lipase 5 (TGL5, Q12043); CDP-diacylglycerol--glycerol-3-phosphate 3-phosphatidyltransferase (PGS1, P25578); Phosphatidate cytidylyltransferase, mitochondrial (TAM41, P53230); Phosphatidylglycerophosphatase GEP4, mitochondrial (GEP4, P38812); Protein UPS1, mitochondrial (UPS1, Q05776); Mitochondrial distribution and morphology protein 34 (MDM34, P53083); Phosphatidate cytidylyltransferase (CDS1, P38221); Mitochondrial distribution and morphology protein 35 (MDM35, O60200); Maintenance of mitochondrial morphology protein 1 (MMM1, P41800); Mitochondrial distribution and morphology protein 10 (MDM10, P18409); Mitochondrial distribution and morphology protein 12 (MDM12, Q92328); Cardiolipin synthase (CMP-forming) (CRD1, Q07560); lipase Cldp1 (CENPK1137D_3078, N1P9W4); transacylase Taz1p (CENPK1137D_1833, N1NWI7)

Metabolites:
(2E)-Hexadecenoyl-CoA; 1-MLCL(0:0/16:0/16:0/18:0); 1-palmitoylglycerol 3-phosphate; 2-MLCL(16:0/16:0/18:0/0:0); CDP-DG(16:0/16:0); CDP-DG(16:0/18:0); CL(16:0/16:0/16:0/18:0); Coenzyme A; Cytidine monophosphate; Cytidine triphosphate; Glycerol 3-phosphate; Glycerone phosphate; Hydrogen Ion; NADP; NADPH; PA(16:0/16:0); PG(16:0/16:0); PGP(16:0/16:0); Palmityl-CoA; Phosphate; Pyrophosphate; Water

References:
PMID 8196651, PMID 7961476, PMID 15210723, PMID 7476212, PMID 8789261, PMID 9169874, PMID 11544256, PMID 8196765, PMID 24374639, PMID 7608137, PMID 1332308, PMID 8972579, PMID 8203164